KBase model GCF_000236405.1: Nicotinate and nicotinamide metabolism
Organism: Blattabacterium sp. (Cryptocercus punctulatus) str. Cpu
9 reactions and 5 genes.
The model file names no subsystems; reactions are grouped by the subsystem or pathway that their identifiers have in BiGG, VMH, KEGG or MetaCyc, so a group may be only a fragment of its pathway.

1. N-Ribosylnicotinamide:orthophosphate ribosyltransferase (rxn01646_c0), EC 2.4.2.1
   Phosphate + N-Ribosylnicotinamide <=> H+ + Nicotinamide + Ribose 1-phosphate  (cytosol)
   Genes: BLBCPU_RS01765
   KEGG R02294

2. Nicotinate D-ribonucleoside:orthophosphate ribosyltransferase (rxn01647_c0), EC 2.4.2.1
   Phosphate + Nicotinate D-ribonucleoside <=> H+ + Niacin + Ribose 1-phosphate  (cytosol)
   Genes: BLBCPU_RS01765
   KEGG R02295

3. Nicotinate D-ribonucleotide:diphosphate phosphoribosyltransferase (rxn01265_c0), EC 2.4.2.11
   PPi + Nicotinate ribonucleotide <=> PRPP + Niacin  (cytosol)
   Genes: BLBCPU_RS00980
   KEGG R01724

4. Nicotinate-nucleotide:pyrophosphate phosphoribosyltransferase (carboxylating) (rxn02402_c0), EC 2.4.2.19
   H+ + PRPP + Quinolinate => CO2 + PPi + Nicotinate ribonucleotide  (cytosol)
   KEGG R03348

5. ATP:nicotinamide-nucleotide adenylyltransferase (rxn02155_c0), EC 2.7.7.1, 2.7.7.18
   ATP + Nicotinate ribonucleotide <=> PPi + Deamido-NAD  (cytosol)
   Genes: BLBCPU_RS01520
   KEGG R03005

6. deamido-NAD+:ammonia ligase (AMP-forming) (rxn00138_c0), EC 6.3.1.5, 6.3.5.1
   ATP + NH3 + Deamido-NAD => NAD + PPi + AMP + 2 H+  (cytosol)
   Genes: BLBCPU_RS02640
   KEGG R00189

7. ATP:NAD+ 2'-phosphotransferase (rxn00077_c0), EC 2.7.1.23
   ATP + NAD <=> NADP + ADP + H+  (cytosol)
   Genes: BLBCPU_RS00395
   KEGG R00104

8. L-aspartate:oxygen oxidoreductase (rxn00338_c0), EC 1.4.3.16
   O2 + L-Aspartate => H2O2 + H+ + Iminoaspartate  (cytosol)
   KEGG R00481

9. glycerone phosphate:iminosuccinate alkyltransferase (cyclizing) (rxn02988_c0), EC 2.5.1.72
   Glycerone-phosphate + Iminoaspartate => 2 H2O + Phosphate + Quinolinate  (cytosol)
   KEGG R04292